Gut microbiome atlas model msp_0186: One carbon pool by folate
Organism: [Clostridium] sp. CAG:299 (metagenomic species pangenome msp_0186)
16 reactions.
The model file names no subsystems; reactions are grouped by the subsystem or pathway that their identifiers have in BiGG, VMH, KEGG or MetaCyc, so a group may be only a fragment of its pathway.

reaction | equation | compartment | EC | gene rule | PMID
rxn00684: 5,6,7,8-Tetrahydrofolate:NAD+ oxidoreductase | NADH + H+ + Dihydrofolate → NAD + Tetrahydrofolate | cytosol | 1.5.1.3 | - | -
rxn00690: Formate:tetrahydrofolate ligase (ADP-forming) | ATP + Formate + Tetrahydrofolate → ADP + Phosphate + 10-Formyltetrahydrofolate | cytosol | 3.5.4.9, 6.3.4.3 | - | -
rxn01211: 5,10-Methenyltetrahydrofolate 5-hydrolase(decyclizing) | H2O + 5-10-Methenyltetrahydrofolate ⇌ H+ + 10-Formyltetrahydrofolate | cytosol | 3.5.4.9, 6.3.4.3 | - | -
rxn06538: 10-Formyltetrahydrofolate:L-methionyl-tRNA N-formyltransferase | 10-Formyltetrahydrofolate + L-Methionyl-tRNA → H+ + Tetrahydrofolate + N-Formylmethionyl-tRNA | cytosol | 2.1.2.9 | - | -
rxn12649: dihydrofolate reductase | 2 NADP + Tetrahydrofolate → 2 NADPH + 2 H+ + Folate | cytosol | 1.5.1.3 | - | -
rxn14120: 5,6,7,8-Tetrahydrofolate:NAD+ oxidoreductase | 2 NAD + Tetrahydrofolate ⇌ 2 NADH + 2 H+ + Folate | cytosol | 1.5.1.3 | - | -
rxn00686: 5,6,7,8-Tetrahydrofolate:NADP+ oxidoreductase | NADPH + H+ + Dihydrofolate → NADP + Tetrahydrofolate | cytosol | 1.5.1.3 | - | -
rxn00907: 5,10-methylenetetrahydrofolate:NADP+ oxidoreductase | NADP + 5-10-Methylenetetrahydrofolate ⇌ NADPH + 5-10-Methenyltetrahydrofolate | cytosol | 1.5.1.5 | - | -
rxn03005 | H2O + 5-10-Methenyltetrahydrofolate + GAR → 2 H+ + Tetrahydrofolate + N-Formyl-GAR | cytosol | 2.1.2.2 | - | -
rxn00910: 5-methyltetrahydrofolate:NADP+ oxidoreductase | NADPH + H+ + 5-10-Methylenetetrahydrofolate → NADP + 5-Methyltetrahydrofolate | cytosol | 1.5.1.20, 1.7.99.5 | - | -
rxn01601: Dihydrofolate:NAD+ oxidoreductase | NAD + Dihydrofolate → NADH + H+ + Folate | cytosol | 1.5.1.3 | - | -
rxn01602: Dihydrofolate:NADP+ oxidoreductase | NADP + Dihydrofolate → NADPH + H+ + Folate | cytosol | 1.5.1.3 | - | -
rxn01653: 5-Formyltetrahydrofolate cyclo-ligase (ADP-forming) | ATP + 5-Formyltetrahydrofolate → ADP + Phosphate + 5-10-Methenyltetrahydrofolate | cytosol | 6.3.3.2 | - | -
rxn01654: 5-Formiminotetrahydrofolate ammonia-lyase (cyclizing) | 2 H+ + 5-Formiminotetrahydrofolate → NH3 + 5-10-Methenyltetrahydrofolate | cytosol | 4.3.1.4 | - | -
rxn02283: 5-Formyltetrahydrofolate:L-glutamate N-formiminotransferase | L-Glutamate + 5-Formyltetrahydrofolate → H+ + Tetrahydrofolate + N-Formyl-L-glutamate | cytosol | 2.1.2.5 | - | -
rxn04954: 5-methyltetrahydrofolate:NAD+ oxidoreductase | NADH + H+ + 5-10-Methylenetetrahydrofolate → NAD + 5-Methyltetrahydrofolate | cytosol | 1.5.1.20 | - | -